One subsystem of Lactobacillus camelliae DSM 22697 = JCM 13995 (Tjmoutinho/Lactobacillus), a genome-scale metabolic model of Lacticaseibacillus camelliae DSM 22697 = JCM 13995: 15 reactions and 30 genes.
The model file names no subsystems; reactions are grouped by the subsystem or pathway that their identifiers have in BiGG, VMH, KEGG or MetaCyc, so a group may be only a fragment of its pathway.

reaction | equation | compartment | EC | gene rule | PMID
ATP:L-aspartate 4-phosphotransferase | ATP + L-Aspartate ⇌ ADP + 4-Phospho-L-aspartate | cytosol | 2.7.2.4 | 1423730_._3_._peg_._2140 or 1423730_._3_._peg_._2141 | -
L-Aspartate-4-semialdehyde:NADP+ oxidoreductase (phosphorylating) | NADPH + H+ + 4-Phospho-L-aspartate → NADP + Phosphate + L-Aspartate4-semialdehyde | cytosol | 1.2.1.11 | (1423730_._3_._peg_._769 or 1423730_._3_._peg_._770) or (1423730_._3_._peg_._769 or 1423730_._3_._peg_._770) | -
ATP:(R)-glycerate 3-phosphotransferase | ATP + Glycerate ⇌ ADP + H+ + 3-Phosphoglycerate | cytosol | 2.7.1.31 | 1423730_._3_._peg_._3311 | -
3-Phospho-D-glycerate:NAD+ 2-oxidoreductase | NAD + 3-Phosphoglycerate ⇌ NADH + H+ + 3-Phosphonooxypyruvate | cytosol | 1.1.1.95 | 1423730_._3_._peg_._1009 or 1423730_._3_._peg_._1969 or 1423730_._3_._peg_._2491 | -
3-Phosphoserine:2-oxoglutarate aminotransferase | 2-Oxoglutarate + phosphoserine ⇌ L-Glutamate + 3-Phosphonooxypyruvate | cytosol | 2.6.1.52 | 1423730_._3_._peg_._1970 | -
D-Glycerate:NADP+ 2-oxidoreductase | NADP + Glycerate ⇌ NADPH + H+ + Hydroxypyruvate | cytosol | 1.1.1.79, 1.1.1.81 | (1423730_._3_._peg_._1379 or 1423730_._3_._peg_._1380) or (1423730_._3_._peg_._1379 or 1423730_._3_._peg_._1380) | -
D-Glycerate:NAD+ 2-oxidoreductase | NAD + Glycerate ⇌ NADH + H+ + Hydroxypyruvate | cytosol | 1.1.1.26, 1.1.1.29, 1.1.1.81 | (1423730_._3_._peg_._1379 or 1423730_._3_._peg_._1380) or (1423730_._3_._peg_._1379 or 1423730_._3_._peg_._1380) or (1423730_._3_._peg_._1379 or 1423730_._3_._peg_._1380) | -
rxn12191 | NADP + Choline ⇌ NADPH + H+ + Betaine aldehyde | cytosol | 1.1.1.-, 1.1.1.1 | 1423730_._3_._peg_._1049 or 1423730_._3_._peg_._1320 or 1423730_._3_._peg_._1321 or 1423730_._3_._peg_._1417 or 1423730_._3_._peg_._1418 or 1423730_._3_._peg_._1611 or 1423730_._3_._peg_._1612 or 1423730_._3_._peg_._939 or 1423730_._3_._peg_._940 | -
choline dehydrogenase | NAD + Choline ⇌ NADH + H+ + Betaine aldehyde | cytosol | 1.1.1.1 | 1423730_._3_._peg_._1049 or 1423730_._3_._peg_._1320 or 1423730_._3_._peg_._1321 or 1423730_._3_._peg_._1417 or 1423730_._3_._peg_._1418 or 1423730_._3_._peg_._1611 or 1423730_._3_._peg_._1612 or 1423730_._3_._peg_._939 or 1423730_._3_._peg_._940 | -
D-serine ammonia-lyase | D-Serine → NH3 + Pyruvate | cytosol | 4.3.1.18 | 1423730_._3_._peg_._2635 | -
S-Adenosyl-L-methionine:glycine N-methyltransferase | S-Adenosyl-homocysteine + H+ + Sarcosine → S-Adenosyl-L-methionine + Glycine | cytosol | 2.1.1.156, 2.1.1.162, 2.1.1.20 | - | -
5,10-Methylenetetrahydrofolate:glycine hydroxymethyltransferase | H2O + Glycine + 5-10-Methylenetetrahydrofolate ⇌ L-Serine + Tetrahydrofolate | cytosol | 2.1.2.1 | 1423730_._3_._peg_._615 or 1423730_._3_._peg_._616 | -
L-serine ammonia-lyase | L-Serine → NH3 + Pyruvate | cytosol | 4.2.1.13, 4.3.1.17, 4.3.1.19 | (1423730_._3_._peg_._3312 or 1423730_._3_._peg_._3352) and 1423730_._3_._peg_._3315 | -
L-serine hydro-lyase [adding 1-C-(indol-3-yl)glycerol 3-phosphate; L-tryptophan and glyceraldehyde-3-phosphate-forming] | L-Serine + Indoleglycerol phosphate → H2O + L-Tryptophan + Glyceraldehyde3-phosphate | cytosol | 4.2.1.20 | (1423730_._3_._peg_._1362 or 1423730_._3_._peg_._256) and 1423730_._3_._peg_._1363 | -
S-aminomethyldihydrolipoylprotein:(6S)-tetrahydrofolate aminomethyltransferase (ammonia-forming) | Tetrahydrofolate + S-Aminomethyldihydrolipoylprotein → NH3 + 5-10-Methylenetetrahydrofolate + Dihydrolipolprotein | cytosol | 2.1.2.10 | 1423730_._3_._peg_._3379 | -

Genes: 1423730_._3_._peg_._3312, 1423730_._3_._peg_._3352, 1423730_._3_._peg_._3315, 1423730_._3_._peg_._2140, 1423730_._3_._peg_._2141, 1423730_._3_._peg_._3311, 1423730_._3_._peg_._615, 1423730_._3_._peg_._616, 1423730_._3_._peg_._769, 1423730_._3_._peg_._770, 1423730_._3_._peg_._1379, 1423730_._3_._peg_._1380, 1423730_._3_._peg_._1049, 1423730_._3_._peg_._1320, 1423730_._3_._peg_._1321, 1423730_._3_._peg_._1417, 1423730_._3_._peg_._1418, 1423730_._3_._peg_._1611, 1423730_._3_._peg_._1612, 1423730_._3_._peg_._939, 1423730_._3_._peg_._940, 1423730_._3_._peg_._1009, 1423730_._3_._peg_._1969, 1423730_._3_._peg_._2491, 1423730_._3_._peg_._3379, 1423730_._3_._peg_._2635, 1423730_._3_._peg_._1362, 1423730_._3_._peg_._256, 1423730_._3_._peg_._1363, 1423730_._3_._peg_._1970

Subsystem: Glycine, serine and threonine metabolism